One subsystem of 315405.0 (lanl/friendlyNets), a genome-scale metabolic model of Streptococcus gallolyticus: 3 reactions and 1 gene.
The model file names no subsystems; reactions are grouped by the subsystem or pathway that their identifiers have in BiGG, VMH, KEGG or MetaCyc, so a group may be only a fragment of its pathway.

reaction | equation | compartment | EC | gene rule | PMID
adenosine 3',5'-bisphosphate,sulfite:oxidized-thioredoxin oxidoreductase (3'-phosphoadenosine-5'-phosphosulfate -forming) | 3-phosphoadenylylsulfate + trdrd => Adenosine 3-5-bisphosphate + H+ + Sulfite + trdox | cytosol | 1.8.4.8 | QIX73171.1 | -
Sulfite:oxygen oxidoreductase | H2O + O2 + Sulfite => H2O2 + Sulfate + H+ | cytosol | 1.8.3.1 | - | -
hydrogen-sulfide:NADP+ oxidoreductase | 3 H2O + 3 NADP + H2S => 3 NADPH + 3 H+ + Sulfite | cytosol | 1.8.1.2, 1.8.2.2 | - | -

Subsystem: Sulfur metabolism